TRANSPORT, LYSOSOMAL in an organism or community that the file does not name
Subsystem of model_iCHO2291 (LewisLabUCSD/iCHO3K), a genome-scale metabolic model of an organism or community that the file does not name. It holds 100 reactions and 31 genes.

reaction | equation | compartment | EC | gene rule | PMID
5-glutamyl-10FTHF transport, lysosomal | 10-formyltetrahydrofolate-[Glu](5) [cytosol] -> 10-formyltetrahydrofolate-[Glu](5) [lysosome] | several | - | - | -
6-glutamyl-10FTHF transport, lysosomal | 10-formyltetrahydrofolate-[Glu](6) [cytosol] -> 10-formyltetrahydrofolate-[Glu](6) [lysosome] | several | - | - | -
7-glutamyl-10FTHF transport, lysosomal | 10-formyltetrahydrofolate-[Glu](7) [cytosol] -> 10-formyltetrahydrofolate-[Glu](7) [lysosome] | several | - | - | -
10-Formyltetrahydrofolate lysosomal transport via diffusion | 10-Formyltetrahydrofolate [cytosol] <-> 10-Formyltetrahydrofolate [lysosome] | several | - | - | -
5-glutamyl-THF transport, lysosomal | pentaglutamyl folate (THF) [cytosol] -> pentaglutamyl folate (THF) [lysosome] | several | - | - | -
6-glutamyl-DHF transport, lysosomal | hexaglutamyl folate (DHF) [cytosol] -> hexaglutamyl folate (DHF) [lysosome] | several | - | - | -
6-glutamyl-THF transport, lysosomal | hexaglutamyl folate (THF) [cytosol] -> hexaglutamyl folate (THF) [lysosome] | several | - | - | -
7-glutamyl-DHF transport, lysosomal | heptaglutamyl folate (DHF) [cytosol] -> heptaglutamyl folate (DHF) [lysosome] | several | - | - | -
7-glutamyl-THF transport, lysosomal | heptaglutamyl folate (THF) [cytosol] -> heptaglutamyl folate (THF) [lysosome] | several | - | - | -
acgagbside hs intracellular transport | alpha GalNAc globoside [cytosol] <-> alpha GalNAc globoside [lysosome] | several | - | - | -
N-acetyl-galactosamine lysosomal efflux | N-acetyl-D-galactosamine [lysosome] -> N-acetyl-D-galactosamine [cytosol] | several | - | - | -
N-acetyl-glucosamine lysosomal efflux | N-acetyl-D-glucosamine [lysosome] <-> N-acetyl-D-glucosamine [cytosol] | several | - | - | -
acgbgbside hs intracellular transport | beta GalNAc globoside [cytosol] <-> beta GalNAc globoside [lysosome] | several | - | - | -
N-acetylneuraminate transport into lysososme | H+ [cytosol] + N-acetylneuraminate [cytosol] <-> H+ [lysosome] + N-acetylneuraminate [lysosome] | several | - | 100757887 | -
adenine facilated transport from lysosome | adenine [lysosome] <-> adenine [cytosol] | several | - | 100767453 | -
adenosine facilated transport from lysosome | adenosine [lysosome] <-> adenosine [cytosol] | several | - | 100767453 | -
L-alanine reversible transport via proton symport (lysosome) | H+ [lysosome] + L-alanine [lysosome] <-> H+ [cytosol] + L-alanine [cytosol] | several | - | (100765800) or (100766093) | -
V-type ATPase, H+ transporting, lysosomal | H2O [cytosol] + ATP(4-) [cytosol] + 3 H+ [cytosol] -> ADP(3-) [cytosol] + phosphate [cytosol] + 4 H+ [lysosome] | several | 3.6.3.14 | (100769769 and 100754687 and 100772184 and 100769759 and 100758035 or 100769769 and 100754687 and 100772184 and 100769759 and 100762360 or 100754687 and 100772184 and 100769759 and 100756648 and 100758035 or 100754687 and 100772184 and 100769759 and 100756648 and 100762360 or 100754687 and 100772184 and 100769759 and 100769769 and 100758035 or 100754687 and 100772184 and 100769759 and 100755303 and 100762360 or 100754687 and 100772184 and 100769759 and 100758035 and 100769769 or 100754687 and 100772184 and 100769759 and 100762360 and 100766909 or 100754687 and 100772184 and 100769759 and 100755303 and 100758035 or 100754687 and 100772184 and 100769759 and 100769769 and 100762360 or 100754687 and 100772184 and 100769759 and 100758035 and 100766909 or 100754687 and 100772184 and 100769759 and 100762360 and 100769769 or 100754687 and 100772184 and 100769759 and 100755303 and 100758035 or 100754687 and 100772184 and 100769759 and 100755303 and 100762360) and (100762500 and 100752884 and 100755187 and 100763093 and 100768315 and 100754134 and 100774299 and 100774665 or 100762500 and 100752884 and 100763970 and 100763093 and 100756094 and 100765179 and 100754134 and 100768315 or 100762500 and 100754134 and 100752884 and 100765359 and 100765179 and 100768315 and 100774665 and 100773930 or 100762500 and 100752884 and 100763093 and 100765359 and 100768315 and 100765179 and 100754134 and 100774665 or 100762500 and 100752884 and 100765359 and 100754134 and 100755187 and 100773930 and 100768315 and 100774665 or 100762500 and 100754134 and 100752884 and 100765359 and 100755187 and 100768315 and 100773930 and 100774665 or 100762500 and 100754134 and 100752884 and 100763970 and 100755187 and 100756094 and 100768315 and 100773930 or 100762500 and 100752884 and 100763093 and 100765179 and 100763970 and 100754134 and 100768315 and 100774665 or 100762500 and 100752884 and 100763970 and 100755187 and 100756094 and 100768315 and 100754134 and 100773930 or 100762500 and 100752884 and 100754134 and 100755187 and 100763093 and 100765359 and 100756094 and 100768315 or 100762500 and 100752884 and 100765359 and 100773930 and 100768315 and 100765179 and 100754134 and 100774665 or 100762500 and 100754134 and 100752884 and 100768315 and 100765179 and 100774299 and 100773930 and 100774665 or 100762500 and 100754134 and 100752884 and 100765359 and 100763093 and 100756094 and 100765179 and 100768315 or 100762500 and 100752884 and 100765359 and 100756094 and 100755187 and 100773930 and 100768315 and 100754134 or 100762500 and 100752884 and 100765179 and 100763970 and 100754134 and 100768315 and 100774665 and 100773930 or 100762500 and 100754134 and 100752884 and 100765359 and 100765179 and 100773930 and 100768315 and 100774665 or 100762500 and 100752884 and 100754134 and 100755187 and 100756094 and 100768315 and 100763970 and 100773930 or 100762500 and 100754134 and 100752884 and 100765359 and 100755187 and 100773930 and 100756094 and 100768315 or 100762500 and 100752884 and 100755187 and 100768315 and 100754134 and 100763970 and 100773930 and 100774665 or 100762500 and 100754134 and 100752884 and 100765359 and 100756094 and 100765179 and 100773930 and 100768315 or 100762500 and 100752884 and 100765359 and 100765179 and 100754134 and 100768315 and 100774665 and 100773930 or 100762500 and 100754134 and 100752884 and 100756094 and 100768315 and 100765179 and 100774299 and 100773930 or 100762500 and 100754134 and 100752884 and 100765359 and 100756094 and 100765179 and 100773930 and 100768315 or 100762500 and 100752884 and 100763970 and 100763093 and 100756094 and 100768315 and 100765179 and 100754134 or 100762500 and 100752884 and 100763093 and 100756094 and 100765179 and 100763970 and 100754134 and 100768315 or 100762500 and 100752884 and 100765359 and 100756094 and 100754134 and 100755187 and 100768315 and 100773930 or 100762500 and 100754134 and 100752884 and 100763970 and 100755187 and 100773930 and 100768315 and 100774665 or 100762500 and 100754134 and 100752884 and 100763970 and 100765179 and 100768315 and 100774665 and 100773930 or 100762500 and 100752884 and 100763970 and 100755187 and 100768315 and 100754134 and 100773930 and 100774665 or 100762500 and 100754134 and 100752884 and 100756094 and 100765179 and 100763970 and 100773930 and 100768315 or 100762500 and 100752884 and 100765179 and 100763970 and 100754134 and 100773930 and 100768315 and 100774665 or 100762500 and 100752884 and 100763093 and 100765359 and 100756094 and 100765179 and 100754134 and 100768315 or 100762500 and 100754134 and 100752884 and 100763970 and 100755187 and 100763093 and 100768315 and 100774665 or 100762500 and 100754134 and 100752884 and 100763093 and 100768315 and 100765179 and 100774299 and 100774665 or 100762500 and 100752884 and 100773930 and 100765359 and 100768315 and 100765179 and 100754134 and 100774665 or 100762500 and 100752884 and 100763970 and 100756094 and 100765179 and 100754134 and 100773930 and 100768315 or 100762500 and 100754134 and 100752884 and 100755187 and 100765359 and 100756094 and 100768315 and 100773930 or 100762500 and 100752884 and 100754134 and 100763970 and 100755187 and 100763093 and 100768315 and 100774665 or 100762500 and 100754134 and 100752884 and 100755187 and 100773930 and 100768315 and 100763970 and 100774665 or 100762500 and 100754134 and 100752884 and 100765359 and 100765179 and 100773930 and 100768315 and 100774665 or 100762500 and 100752884 and 100765359 and 100754134 and 100755187 and 100768315 and 100774665 and 100773930 or 100762500 and 100752884 and 100765359 and 100755187 and 100773930 and 100768315 and 100754134 and 100774665 or 100762500 and 100752884 and 100765359 and 100765179 and 100754134 and 100768315 and 100774665 and 100773930 or 100762500 and 100752884 and 100763970 and 100755187 and 100773930 and 100768315 and 100754134 and 100774665 or 100762500 and 100752884 and 100763970 and 100765179 and 100754134 and 100773930 and 100768315 and 100774665 or 100762500 and 100752884 and 100755187 and 100773930 and 100768315 and 100754134 and 100774299 and 100774665 or 100762500 and 100752884 and 100765359 and 100756094 and 100754134 and 100755187 and 100773930 and 100768315 or 100762500 and 100752884 and 100755187 and 100763093 and 100768315 and 100754134 and 100763970 and 100774665 or 100762500 and 100754134 and 100752884 and 100755187 and 100763093 and 100768315 and 100774299 and 100774665 or 100762500 and 100752884 and 100763970 and 100756094 and 100765179 and 100754134 and 100768315 and 100773930 or 100762500 and 100752884 and 100754134 and 100763970 and 100755187 and 100756094 and 100768315 and 100773930 or 100762500 and 100752884 and 100754134 and 100755187 and 100768315 and 100763970 and 100773930 and 100774665 or 100762500 and 100752884 and 100768315 and 100765179 and 100754134 and 100774299 and 100773930 and 100774665 or 100762500 and 100752884 and 100765359 and 100756094 and 100765179 and 100754134 and 100773930 and 100768315 or 100762500 and 100752884 and 100754134 and 100763970 and 100755187 and 100773930 and 100756094 and 100768315 or 100762500 and 100754134 and 100752884 and 100755187 and 100763093 and 100765359 and 100768315 and 100774665 or 100762500 and 100752884 and 100765359 and 100756094 and 100754134 and 100755187 and 100768315 and 100773930 or 100762500 and 100752884 and 100763093 and 100768315 and 100765179 and 100754134 and 100774299 and 100774665 or 100762500 and 100754134 and 100752884 and 100755187 and 100773930 and 100768315 and 100774299 and 100774665 or 100762500 and 100754134 and 100752884 and 100756094 and 100763970 and 100755187 and 100773930 and 100768315 or 100762500 and 100754134 and 100752884 and 100773930 and 100756094 and 100768315 and 100765179 and 100774299 or 100762500 and 100752884 and 100755187 and 100763093 and 100756094 and 100768315 and 100754134 and 100763970 or 100762500 and 100754134 and 100752884 and 100765359 and 100756094 and 100765179 and 100768315 and 100773930 or 100762500 and 100754134 and 100752884 and 100763093 and 100756094 and 100768315 and 100765179 and 100774299 or 100762500 and 100752884 and 100754134 and 100755187 and 100763093 and 100768315 and 100763970 and 100774665 or 100762500 and 100752884 and 100763093 and 100768315 and 100765179 and 100754134 and 100763970 and 100774665 or 100762500 and 100752884 and 100765359 and 100754134 and 100755187 and 100768315 and 100774665 and 100773930 or 100762500 and 100752884 and 100765359 and 100754134 and 100755187 and 100763093 and 100768315 and 100774665 or 100762500 and 100752884 and 100763970 and 100763093 and 100768315 and 100765179 and 100754134 and 100774665 or 100762500 and 100752884 and 100755187 and 100773930 and 100768315 and 100754134 and 100763970 and 100774665 or 100762500 and 100754134 and 100752884 and 100763970 and 100756094 and 100765179 and 100773930 and 100768315 or 100762500 and 100752884 and 100754134 and 100763093 and 100756094 and 100768315 and 100765179 and 100774299 or 100762500 and 100754134 and 100752884 and 100765179 and 100763970 and 100768315 and 100774665 and 100773930 or 100762500 and 100754134 and 100752884 and 100763093 and 100765179 and 100763970 and 100768315 and 100774665 or 100762500 and 100752884 and 100756094 and 100774299 and 100754134 and 100755187 and 100773930 and 100768315 or 100762500 and 100754134 and 100752884 and 100755187 and 100773930 and 100756094 and 100768315 and 100774299 or 100762500 and 100752884 and 100765359 and 100756094 and 100768315 and 100765179 and 100754134 and 100773930 or 100762500 and 100752884 and 100754134 and 100763970 and 100755187 and 100763093 and 100756094 and 100768315 or 100762500 and 100752884 and 100756094 and 100774299 and 100754134 and 100755187 and 100768315 and 100773930 or 100762500 and 100752884 and 100774299 and 100754134 and 100755187 and 100768315 and 100774665 and 100773930 or 100762500 and 100752884 and 100755187 and 100763093 and 100756094 and 100768315 and 100754134 and 100774299 or 100762500 and 100754134 and 100752884 and 100765359 and 100763093 and 100765179 and 100768315 and 100774665 or 100762500 and 100752884 and 100755187 and 100763093 and 100765359 and 100756094 and 100768315 and 100754134 or 100762500 and 100752884 and 100756094 and 100765179 and 100763970 and 100754134 and 100768315 and 100773930 or 100762500 and 100752884 and 100756094 and 100763970 and 100755187 and 100773930 and 100768315 and 100754134 or 100762500 and 100754134 and 100752884 and 100763970 and 100763093 and 100756094 and 100765179 and 100768315 or 100762500 and 100754134 and 100752884 and 100755187 and 100756094 and 100768315 and 100763970 and 100773930 or 100762500 and 100754134 and 100752884 and 100763970 and 100765179 and 100773930 and 100768315 and 100774665 or 100762500 and 100752884 and 100755187 and 100756094 and 100768315 and 100754134 and 100774299 and 100773930 or 100762500 and 100752884 and 100765359 and 100763093 and 100756094 and 100765179 and 100754134 and 100768315 or 100762500 and 100752884 and 100754134 and 100755187 and 100773930 and 100768315 and 100763970 and 100774665 or 100762500 and 100752884 and 100763093 and 100765359 and 100765179 and 100754134 and 100768315 and 100774665 or 100762500 and 100752884 and 100765359 and 100756094 and 100765179 and 100754134 and 100768315 and 100773930 or 100762500 and 100754134 and 100752884 and 100755187 and 100768315 and 100774299 and 100773930 and 100774665 or 100762500 and 100752884 and 100765359 and 100756094 and 100768315 and 100765179 and 100754134 and 100773930 or 100762500 and 100752884 and 100765359 and 100756094 and 100754134 and 100755187 and 100773930 and 100768315 or 100762500 and 100754134 and 100752884 and 100765359 and 100755187 and 100773930 and 100768315 and 100774665 or 100762500 and 100752884 and 100765359 and 100754134 and 100755187 and 100773930 and 100768315 and 100774665 or 100762500 and 100752884 and 100763970 and 100773930 and 100768315 and 100765179 and 100754134 and 100774665 or 100762500 and 100754134 and 100752884 and 100763970 and 100755187 and 100768315 and 100773930 and 100774665 or 100762500 and 100752884 and 100765359 and 100763093 and 100768315 and 100765179 and 100754134 and 100774665 or 100762500 and 100752884 and 100763970 and 100765179 and 100754134 and 100768315 and 100774665 and 100773930 or 100762500 and 100752884 and 100765359 and 100755187 and 100768315 and 100754134 and 100774665 and 100773930 or 100762500 and 100752884 and 100765359 and 100756094 and 100755187 and 100768315 and 100754134 and 100773930 or 100762500 and 100752884 and 100754134 and 100763093 and 100768315 and 100765179 and 100774299 and 100774665 or 100762500 and 100752884 and 100763970 and 100773930 and 100756094 and 100768315 and 100765179 and 100754134 or 100762500 and 100754134 and 100752884 and 100765359 and 100756094 and 100765179 and 100768315 and 100773930 or 100762500 and 100752884 and 100763970 and 100768315 and 100765179 and 100754134 and 100773930 and 100774665 or 100762500 and 100752884 and 100763970 and 100755187 and 100773930 and 100756094 and 100768315 and 100754134 or 100762500 and 100754134 and 100752884 and 100763970 and 100755187 and 100763093 and 100756094 and 100768315 or 100762500 and 100752884 and 100754134 and 100763970 and 100755187 and 100768315 and 100773930 and 100774665 or 100762500 and 100754134 and 100752884 and 100765359 and 100765179 and 100768315 and 100774665 and 100773930 or 100762500 and 100752884 and 100754134 and 100756094 and 100768315 and 100765179 and 100774299 and 100773930 or 100762500 and 100752884 and 100754134 and 100763970 and 100755187 and 100773930 and 100768315 and 100774665 or 100762500 and 100752884 and 100755187 and 100763093 and 100765359 and 100768315 and 100754134 and 100774665 or 100762500 and 100752884 and 100773930 and 100765359 and 100756094 and 100768315 and 100765179 and 100754134 or 100762500 and 100754134 and 100752884 and 100763970 and 100763093 and 100765179 and 100768315 and 100774665 or 100762500 and 100752884 and 100754134 and 100755187 and 100763093 and 100756094 and 100768315 and 100763970 or 100762500 and 100754134 and 100752884 and 100755187 and 100763093 and 100756094 and 100768315 and 100774299 or 100762500 and 100752884 and 100773930 and 100768315 and 100765179 and 100754134 and 100763970 and 100774665 or 100762500 and 100752884 and 100755187 and 100768315 and 100754134 and 100774299 and 100773930 and 100774665 or 100762500 and 100754134 and 100752884 and 100765359 and 100755187 and 100756094 and 100768315 and 100773930 or 100762500 and 100752884 and 100765359 and 100754134 and 100755187 and 100763093 and 100756094 and 100768315 or 100762500 and 100752884 and 100773930 and 100768315 and 100765179 and 100754134 and 100774299 and 100774665 or 100762500 and 100752884 and 100756094 and 100768315 and 100765179 and 100754134 and 100774299 and 100773930 or 100762500 and 100752884 and 100765359 and 100765179 and 100754134 and 100773930 and 100768315 and 100774665 or 100762500 and 100754134 and 100752884 and 100755187 and 100763093 and 100765359 and 100756094 and 100768315 or 100762500 and 100754134 and 100752884 and 100765179 and 100763970 and 100773930 and 100768315 and 100774665 or 100762500 and 100752884 and 100755187 and 100756094 and 100768315 and 100754134 and 100763970 and 100773930 or 100762500 and 100754134 and 100752884 and 100773930 and 100768315 and 100765179 and 100774299 and 100774665 or 100762500 and 100752884 and 100765359 and 100755187 and 100773930 and 100768315 and 100754134 and 100774665 or 100762500 and 100752884 and 100774299 and 100754134 and 100755187 and 100773930 and 100768315 and 100774665 or 100762500 and 100754134 and 100752884 and 100755187 and 100773930 and 100765359 and 100756094 and 100768315 or 100762500 and 100752884 and 100763970 and 100756094 and 100768315 and 100765179 and 100754134 and 100773930 or 100762500 and 100752884 and 100763970 and 100755187 and 100763093 and 100768315 and 100754134 and 100774665 or 100762500 and 100752884 and 100765359 and 100768315 and 100765179 and 100754134 and 100773930 and 100774665 or 100762500 and 100752884 and 100765359 and 100763093 and 100765179 and 100754134 and 100768315 and 100774665 or 100762500 and 100752884 and 100754134 and 100773930 and 100756094 and 100768315 and 100765179 and 100774299 or 100762500 and 100754134 and 100752884 and 100755187 and 100763093 and 100768315 and 100763970 and 100774665 or 100762500 and 100754134 and 100752884 and 100763093 and 100765359 and 100756094 and 100765179 and 100768315 or 100762500 and 100752884 and 100765359 and 100755187 and 100768315 and 100754134 and 100774665 and 100773930 or 100762500 and 100752884 and 100765359 and 100763093 and 100756094 and 100768315 and 100765179 and 100754134 or 100762500 and 100752884 and 100754134 and 100755187 and 100763093 and 100768315 and 100774299 and 100774665 or 100762500 and 100752884 and 100763093 and 100765359 and 100756094 and 100768315 and 100765179 and 100754134 or 100762500 and 100754134 and 100752884 and 100763093 and 100765359 and 100765179 and 100768315 and 100774665 or 100762500 and 100752884 and 100756094 and 100765179 and 100763970 and 100754134 and 100773930 and 100768315 or 100762500 and 100752884 and 100754134 and 100755187 and 100763093 and 100765359 and 100768315 and 100774665 or 100762500 and 100752884 and 100765359 and 100755187 and 100763093 and 100756094 and 100768315 and 100754134 or 100762500 and 100754134 and 100752884 and 100755187 and 100773930 and 100765359 and 100768315 and 100774665 or 100762500 and 100752884 and 100754134 and 100768315 and 100765179 and 100774299 and 100773930 and 100774665 or 100762500 and 100752884 and 100765359 and 100765179 and 100754134 and 100773930 and 100768315 and 100774665 or 100762500 and 100752884 and 100765359 and 100756094 and 100765179 and 100754134 and 100768315 and 100773930 or 100762500 and 100752884 and 100765359 and 100756094 and 100765179 and 100754134 and 100773930 and 100768315 or 100762500 and 100752884 and 100773930 and 100756094 and 100768315 and 100765179 and 100754134 and 100763970 or 100762500 and 100752884 and 100765359 and 100755187 and 100763093 and 100768315 and 100754134 and 100774665 or 100762500 and 100752884 and 100754134 and 100773930 and 100768315 and 100765179 and 100774299 and 100774665 or 100762500 and 100752884 and 100763970 and 100763093 and 100765179 and 100754134 and 100768315 and 100774665 or 100762500 and 100752884 and 100773930 and 100756094 and 100768315 and 100765179 and 100754134 and 100774299 or 100762500 and 100752884 and 100755187 and 100773930 and 100756094 and 100768315 and 100754134 and 100774299 or 100762500 and 100754134 and 100752884 and 100765359 and 100755187 and 100763093 and 100756094 and 100768315 or 100762500 and 100752884 and 100763093 and 100756094 and 100768315 and 100765179 and 100754134 and 100774299 or 100762500 and 100752884 and 100763970 and 100755187 and 100763093 and 100756094 and 100768315 and 100754134 or 100762500 and 100752884 and 100765359 and 100756094 and 100755187 and 100768315 and 100754134 and 100773930 or 100762500 and 100754134 and 100752884 and 100755187 and 100765359 and 100768315 and 100773930 and 100774665 or 100762500 and 100754134 and 100752884 and 100756094 and 100765179 and 100763970 and 100768315 and 100773930 or 100762500 and 100752884 and 100765359 and 100768315 and 100765179 and 100754134 and 100773930 and 100774665 or 100762500 and 100754134 and 100752884 and 100763093 and 100756094 and 100765179 and 100763970 and 100768315 or 100762500 and 100754134 and 100752884 and 100763970 and 100756094 and 100765179 and 100768315 and 100773930 or 100762500 and 100752884 and 100768315 and 100765179 and 100754134 and 100763970 and 100773930 and 100774665 or 100762500 and 100752884 and 100765359 and 100773930 and 100756094 and 100768315 and 100765179 and 100754134 or 100762500 and 100754134 and 100752884 and 100755187 and 100763093 and 100756094 and 100768315 and 100763970 or 100762500 and 100754134 and 100752884 and 100755187 and 100756094 and 100768315 and 100774299 and 100773930 or 100762500 and 100754134 and 100752884 and 100755187 and 100768315 and 100763970 and 100773930 and 100774665 or 100762500 and 100752884 and 100754134 and 100755187 and 100763093 and 100756094 and 100768315 and 100774299 or 100762500 and 100752884 and 100756094 and 100768315 and 100765179 and 100754134 and 100763970 and 100773930 or 100762500 and 100752884 and 100763093 and 100756094 and 100768315 and 100765179 and 100754134 and 100763970 or 100762500 and 100754134 and 100752884 and 100763970 and 100755187 and 100773930 and 100756094 and 100768315 or 100762500 and 100752884 and 100765359 and 100756094 and 100755187 and 100773930 and 100768315 and 100754134 or 100762500 and 100754134 and 100752884 and 100765359 and 100755187 and 100763093 and 100768315 and 100774665 or 100762500 and 100752884 and 100756094 and 100763970 and 100754134 and 100755187 and 100773930 and 100768315 and 100766003 and 100760638) | -
Transport of L-Carnosine by hPT3 or hPT4 peptide transporter. | carnosine [lysosome] -> carnosine [cytosol] | several | - | - | -
choline phosphate intracellular transport | choline phosphate(1-) [cytosol] <-> choline phosphate(1-) [lysosome] | several | - | - | -
CoA transport in lysosome via diffusion | CoA [cytosol] <-> CoA [lysosome] | several | - | - | -
chondroitin sulfate A transport, extracellular to lysosome | chondroitin sulfate A (GalNAc4S-GlcA) proteoglycan [extracellular space] -> chondroitin sulfate A (GalNAc4S-GlcA) proteoglycan [lysosome] | several | - | - | -
chondroitin sulfate B transport, extracellular to lysosome | chondroitin sulfate B / dermatan sulfate (IdoA2S-GalNAc4S) proteoglycan [extracellular space] -> chondroitin sulfate B / dermatan sulfate (IdoA2S-GalNAc4S) proteoglycan [lysosome] | several | - | - | -
chondroitin sulfate C transport, extracellular to lysosome | chondroitin sulfate C (GalNAc6S-GlcA) proteoglycan [extracellular space] -> chondroitin sulfate C (GalNAc6S-GlcA) proteoglycan [lysosome] | several | - | - | -
chondroitin sulfate D transport, extracellular to lysosome | chondroitin sulfate D (GlcNAc6S-GlcA2S) proteoglycan [extracellular space] -> chondroitin sulfate D (GlcNAc6S-GlcA2S) proteoglycan [lysosome] | several | - | - | -
chondroitin sulfate E transport, extracellular to lysosome | chondroitin sulfate E (GalNAc4,6diS-GlcA) proteoglycan [extracellular space] -> chondroitin sulfate E (GalNAc4,6diS-GlcA) proteoglycan [lysosome] | several | - | - | -
Cytidine facilated transport from lysosome | Cytidine [lysosome] <-> Cytidine [cytosol] | several | - | 100767453 | -
dihydrofolate reversible lysosomal transport | 7,8-Dihydrofolate [cytosol] <-> 7,8-Dihydrofolate [lysosome] | several | - | - | -
digalside hs intracellular transport | Digalactosylceramide [cytosol] <-> Digalactosylceramide [lysosome] | several | - | - | -
formaldehyde transport via diffusion (lysosomall) | formaldehyde [lysosome] <-> formaldehyde [cytosol] | several | - | - | -
L-fucose efflux from lysosome | L-fucose [lysosome] -> L-fucose [cytosol] | several | - | - | -
galgluside hs intracellular transport | galactosyl glucosyl ceramide [cytosol] <-> galactosyl glucosyl ceramide [lysosome] | several | - | - | -
galactocerebroside intracellular transport | D-galactosyl-N-acylsphingosine [cytosol] <-> D-galactosyl-N-acylsphingosine [lysosome] | several | - | - | -
galactose efflux from lysosome | D-Galactose [lysosome] -> D-Galactose [cytosol] | several | - | - | -
globoside intracellular transport | globoside [cytosol] <-> globoside [lysosome] | several | - | - | -
glucose efflux from lysosome | D-glucose [lysosome] -> D-glucose [cytosol] | several | - | - | -
glucuronate transport into lysososme | H+ [cytosol] + D-glucuronate [cytosol] <-> H+ [lysosome] + D-glucuronate [lysosome] | several | - | 100757887 | -
Glutamate transport, lysosomal | L-glutamate(1-) [lysosome] -> L-glutamate(1-) [cytosol] | several | - | - | -
glycine reversible transport via proton symport (lysosome) | H+ [lysosome] + Glycine [lysosome] <-> H+ [cytosol] + Glycine [cytosol] | several | - | (100765800) or (100766093) | -
guanosine facilated transport from lysosome | Guanosine [lysosome] <-> Guanosine [cytosol] | several | - | 100767453 | -
hydrogen peroxide lysosomal transport via diffusion | Hydrogen peroxide [cytosol] <-> Hydrogen peroxide [lysosome] | several | - | - | -
H2O transport, lysosomal | H2O [cytosol] <-> H2O [lysosome] | several | - | - | -
hyaluronan transport, extracellular to lysosome | hyaluronan [extracellular space] -> hyaluronan [lysosome] | several | 3.2.1.35 | - | -
Transport of L-Histidine by hPT3 or hPT4 peptide transporters. | H+ [lysosome] + L-histidine [lysosome] -> H+ [cytosol] + L-histidine [cytosol] | several | - | 100775005 or 100761469 | -
heparan sulfate transport, extracellular to lysosome | heparan sulfate proteoglycan [extracellular space] -> heparan sulfate proteoglycan [lysosome] | several | - | - | -
hypoxanthine facilated transport from lysosome | hypoxanthine [lysosome] <-> hypoxanthine [cytosol] | several | - | 100767453 | -
iduronate transport into lysososme | H+ [cytosol] + L-iduronate [cytosol] <-> H+ [lysosome] + L-iduronate [lysosome] | several | - | 100757887 | -
inosine facilated transport from lysosome | Inosine [lysosome] <-> Inosine [cytosol] | several | - | 100767453 | -
keratan sulfate II (core 2) transport, extracellular to lysosome | keratan sulfate II (core 2-linked) [extracellular space] -> keratan sulfate II (core 2-linked) [lysosome] | several | - | - | -
keratan sulfate II (core 4) transport, extracellular to lysosome | keratan sulfate II (core 4-linked) [extracellular space] -> keratan sulfate II (core 4-linked) [lysosome] | several | - | - | -
keratan sulfate I transport, extracellular to lysosome | keratan sulfate I [extracellular space] -> keratan sulfate I [lysosome] | several | - | - | -
lactose transport from cytosol to lysosome (via autophagocytosis) | Lactose [cytosol] -> Lactose [lysosome] | several | - | - | -
mannose efflux from lysosome | D-Mannose [lysosome] -> D-Mannose [cytosol] | several | - | - | -
Methanol transporter, lysosome | methanol [cytosol] <-> methanol [lysosome] | several | - | - | -
n2m2nmasn transport, extracellular to lysosome | N-Acetyl-beta-D-glucosaminyl-1,2-alpha-D-mannosyl-1,3-(N-acetyl-beta-D-glucosaminyl-1,2-alpha-D-mannosyl-1,6)-(N-acetyl-beta-D-glucosaminyl-1,4)-beta-D-mannosyl-1,4-N-acetyl-beta-D-glucosaminyl-R [extracellular space] -> N-Acetyl-beta-D-glucosaminyl-1,2-alpha-D-mannosyl-1,3-(N-acetyl-beta-D-glucosaminyl-1,2-alpha-D-mannosyl-1,6)-(N-acetyl-beta-D-glucosaminyl-1,4)-beta-D-mannosyl-1,4-N-acetyl-beta-D-glucosaminyl-R [lysosome] | several | - | - | -
Arachidonate transport reaction, ER | arachidonate [lysosome] <-> arachidonate [cytosol] | several | - | - | -
Hexadecanoate transport reaction | Hexadecanoate (n-C16:0) [lysosome] <-> Hexadecanoate (n-C16:0) [cytosol] | several | - | - | -
solute carrier family 27 (fatty acid transporter), member 5 TCDB:4.C.1.1.5 TCDB:4.C.1.1.8 | stearidonic acid C18:4, n-3 [lysosome] <-> stearidonic acid C18:4, n-3 [cytosol] | several | - | 100765567 | -
Vesicular transport | linoleate [lysosome] -> linoleate [endoplasmic reticulum] | several | - | - | -
Vesicular transport | linoleate [lysosome] <-> linoleate [cytosol] | several | - | - | -
cholesterol vesicular transport | cholesterol [lysosome] <-> cholesterol [cytosol] | several | - | - | -
Histidine Vesicular transport | L-histidine [lysosome] -> L-histidine [cytosol] | several | - | - | -
Pi facilitated diffusion | phosphate [lysosome] -> phosphate [cytosol] | several | - | - | -
Vesicular transport | gamma-linolenate [cytosol] -> gamma-linolenate [lysosome] | several | - | - | -
Vesicular transport | octadecenoate (n-C18:1); cis-9-Octadecenoate [lysosome] <-> octadecenoate (n-C18:1); cis-9-Octadecenoate [cytosol] | several | - | - | -
Vesicular transport | Hexadecenoate (n-C16:1) (n-7) [cytosol] -> Hexadecenoate (n-C16:1) (n-7) [lysosome] | several | - | - | -
Vesicular transport | alpha-linolenate [cytosol] -> alpha-linolenate [lysosome] | several | - | - | -
Vesicular transport | alpha-linolenate [lysosome] -> alpha-linolenate [endoplasmic reticulum] | several | - | - | -
Vesicular transport | all-cis-icosa-8,11,14-trienoate [cytosol] -> all-cis-icosa-8,11,14-trienoate [lysosome] | several | - | - | -
Vesicular transport | all-cis-icosa-8,11,14-trienoate [lysosome] -> all-cis-icosa-8,11,14-trienoate [endoplasmic reticulum] | several | - | - | -
Transport reaction | Chitobiose [extracellular space] -> Chitobiose [lysosome] | several | - | - | -
s2l2fn2m2masn transport, extracellular to lysosome | PA6 [extracellular space] -> PA6 [lysosome] | several | - | - | -
s2l2n2m2masn transport, extracellular to lysosome | de-Fuc form of PA6 [extracellular space] -> de-Fuc form of PA6 [lysosome] | several | - | - | -
sgalside hs intracellular transport | sulfatide galactocerebroside [cytosol] <-> sulfatide galactocerebroside [lysosome] | several | - | - | -
Sulfate transport (lysosome) | sulfate [lysosome] <-> sulfate [cytosol] | several | - | - | -
sphingosine intracellular transport | sphingosine(1+) [cytosol] <-> sphingosine(1+) [lysosome] | several | - | - | -
sphingomyelin intracellular transport | sphingomyelin betaine [cytosol] <-> sphingomyelin betaine [lysosome] | several | - | - | -
5,6,7,8-Tetrahydrofolate transport, diffusion, lysosomal | 5,6,7,8-Tetrahydrofolate [cytosol] <-> 5,6,7,8-Tetrahydrofolate [lysosome] | several | - | - | -
thymidine facilated transport from lysosome | Thymidine [lysosome] <-> Thymidine [cytosol] | several | - | 100767453 | -
udpacgal intracellular transport | UDP-N-acetyl-D-galactosamine(2-) [cytosol] <-> UDP-N-acetyl-D-galactosamine(2-) [lysosome] | several | - | - | -
udp intracellular transport | UDP [cytosol] <-> UDP [lysosome] | several | - | - | -
uridine facilated transport from lysosome | Uridine [lysosome] <-> Uridine [cytosol] | several | - | 100767453 | -
Xylose efflux from lysosome | aldehydo-D-xylose [lysosome] -> aldehydo-D-xylose [cytosol] | several | - | - | -
m4masn transport, extracellular to lysosome | (alpha-D-mannosyl)4-beta-D-mannosyl-diacetylchitobiosyl-L-asparagine (protein) [extracellular space] -> (alpha-D-mannosyl)4-beta-D-mannosyl-diacetylchitobiosyl-L-asparagine (protein) [lysosome] | several | - | - | -
Arginine transport, lysosomal | L-Arginine [lysosome] -> L-argininium(1+) [cytosol] | several | - | - | -
Transport of L-Proline   via Proton Symport, Reversible, Lysosomal | H+ [lysosome] + L-proline [lysosome] <-> H+ [cytosol] + L-proline [cytosol] | several | - | - | -
Isoleucine transport, lysosomal | L-Isoleucine [lysosome] -> L-isoleucine [cytosol] | several | - | - | -
Threonine transport, lysosomal | L-Threonine [lysosome] -> L-threonine [cytosol] | several | - | - | -
Asparagine transport, lysosomal | L-Asparagine [lysosome] -> L-asparagine [cytosol] | several | - | - | -
Aspartate transport, lysosomal | L-Aspartate [lysosome] -> L-aspartate(1-) [cytosol] | several | - | - | -
Cystine transport, lysosomal | L-Cysteine [lysosome] -> L-cysteine [cytosol] | several | - | - | -
Glutamine transport, lysosomal | L-Glutamine [lysosome] -> L-glutamine [cytosol] | several | - | - | -
Leucine transport, lysosomal | L-Leucine [lysosome] -> L-leucine [cytosol] | several | - | - | -
Lysine transport, lysosomal | L-Lysine [lysosome] -> L-lysinium(1+) [cytosol] | several | - | - | -
Methionine transport, lysosomal | L-Methionine [lysosome] -> L-methionine [cytosol] | several | - | - | -
Phenylalanine transport, lysosomal | L-Phenylalanine [lysosome] -> L-phenylalanine [cytosol] | several | - | - | -
Serine transport, lysosomal | L-Serine [lysosome] -> L-serine [cytosol] | several | - | - | -
Tryptophan transport, lysosomal | L-Tryptophan [lysosome] -> L-tryptophan [cytosol] | several | - | - | -
Tyrosine transport, lysosomal | L-Tyrosine [lysosome] -> L-tyrosine [cytosol] | several | - | - | -
Valine transport, lysosomal | L-Valine [lysosome] -> L-valine [cytosol] | several | - | - | -

Genes: 100757887, 100767453, 100765800, 100766093, 100769769, 100754687, 100772184, 100769759, 100758035, 100762360, 100756648, 100755303, 100766909, 100762500, 100752884, 100755187, 100763093, 100768315, 100754134, 100774299, 100774665, 100763970, 100756094, 100765179, 100765359, 100773930, 100766003, 100760638, 100775005, 100761469, 100765567